Pathway: Glycine, serine and threonine metabolism - Klebsiella sp. M5al
KEGG pathway klm00260
Organism: Klebsiella sp. M5al (Prokaryotes > Bacteria > Enterobacteria > Klebsiella)
Derived from the reference map by orthology, which does not show that the pathway is active here.
Only part of this genome's gene assignments is listed here.
Class: Metabolism > Amino acid metabolism

Threonine biosynthesis, aspartate => homoserine => threonine (module M00018, complete in this genome)
1. L-Aspartate => 4-Phospho-L-aspartate. ATP + L-Aspartate <=> ADP + 4-Phospho-L-aspartate (R00480, EC 2.7.2.4). Catalysed by aspartate kinase: BWI76_01790; bifunctional aspartokinase / homoserine dehydrogenase 1: BWI76_04245; bifunctional aspartokinase / homoserine dehydrogenase 2: metL (BWI76_00790).
2. 4-Phospho-L-aspartate => L-Aspartate 4-semialdehyde. L-Aspartate 4-semialdehyde + Orthophosphate + NADP+ <=> 4-Phospho-L-aspartate + NADPH + H+ (R02291, EC 1.2.1.11). Catalysed by aspartate-semialdehyde dehydrogenase: BWI76_12880, BWI76_26220.
3. L-Aspartate 4-semialdehyde <=> L-Homoserine. L-Homoserine + NAD+ <=> L-Aspartate 4-semialdehyde + NADH + H+ (R01773, EC 1.1.1.3). Catalysed by bifunctional aspartokinase / homoserine dehydrogenase 1: BWI76_04245; bifunctional aspartokinase / homoserine dehydrogenase 2: metL. Alternatively: L-Homoserine + NADP+ <=> L-Aspartate 4-semialdehyde + NADPH + H+ (R01775, EC 1.1.1.3). Catalysed by bifunctional aspartokinase / homoserine dehydrogenase 1: BWI76_04245; bifunctional aspartokinase / homoserine dehydrogenase 2: metL.
4. L-Homoserine => O-Phospho-L-homoserine. ATP + L-Homoserine <=> ADP + O-Phospho-L-homoserine (R01771, EC 2.7.1.39). Catalysed by homoserine kinase: BWI76_04250.
5. O-Phospho-L-homoserine => L-Threonine. O-Phospho-L-homoserine + H2O <=> L-Threonine + Orthophosphate (R01466, EC 4.2.3.1). Catalysed by threonine synthase: BWI76_04255.

Serine biosynthesis, glycerate-3P => serine (module M00020, complete in this genome)
1. 3-Phospho-D-glycerate <=> 3-Phosphonooxypyruvate. 3-Phospho-D-glycerate + NAD+ <=> 3-Phosphonooxypyruvate + NADH + H+ (R01513, EC 1.1.1.95). Catalysed by D-3-phosphoglycerate dehydrogenase / 2-oxoglutarate reductase: BWI76_07875, BWI76_14900, BWI76_23920, BWI76_26540.
2. 3-Phosphonooxypyruvate <=> O-Phospho-L-serine. O-Phospho-L-serine + 2-Oxoglutarate <=> 3-Phosphonooxypyruvate + L-Glutamate (R04173, EC 2.6.1.52). Catalysed by phosphoserine aminotransferase: BWI76_09755.
3. O-Phospho-L-serine => L-Serine. O-Phospho-L-serine + H2O <=> L-Serine + Orthophosphate (R00582, EC 3.1.3.3). Catalysed by phosphoserine phosphatase: BWI76_04160.

Betaine biosynthesis, choline => betaine (module M00555, complete in this genome)
1. Choline => Betaine aldehyde. Choline + Acceptor <=> Betaine aldehyde + Reduced acceptor (R01025, EC 1.1.99.1). Catalysed by choline dehydrogenase: BWI76_07610.
2. Betaine aldehyde => Betaine. Betaine aldehyde + NAD+ + H2O <=> Betaine + NADH + 2 H+ (R02565, EC 1.2.1.8). Catalysed by betaine-aldehyde dehydrogenase: BWI76_07615. Alternatively: Betaine aldehyde + NADP+ + H2O <=> Betaine + NADPH + 2 H+ (R02566, EC 1.2.1.8). Catalysed by betaine-aldehyde dehydrogenase: BWI76_07615.

Glycine cleavage system (module M00621, complete in this genome)
1. Glycine + Lipoylprotein <=> [Protein]-S8-aminomethyldihydrolipoyllysine + CO2 (R03425, EC 1.4.4.2). Catalysed by glycine cleavage system P protein (glycine dehydrogenase): BWI76_23870.
2. [Protein]-S8-aminomethyldihydrolipoyllysine + Tetrahydrofolate <=> Dihydrolipoylprotein + 5,10-Methylenetetrahydrofolate + Ammonia (R04125, EC 2.1.2.10). Catalysed by glycine cleavage system T protein (aminomethyltransferase): BWI76_23880.
3. Dihydrolipoylprotein => Lipoylprotein. Dihydrolipoylprotein + NAD+ <=> Lipoylprotein + NADH + H+ (R03815, EC 1.8.1.4). Catalysed by dihydrolipoyl dehydrogenase: BWI76_04890, BWI76_14145.
4. From the substrate of step 2: Glycine + Tetrahydrofolate => Ammonia + 5,10-Methylenetetrahydrofolate. Glycine + Tetrahydrofolate + NAD+ <=> 5,10-Methylenetetrahydrofolate + Ammonia + CO2 + NADH + H+ (R01221, EC 1.4.1.27). Catalysed by glycine cleavage system P protein (glycine dehydrogenase): BWI76_23870; dihydrolipoyl dehydrogenase: BWI76_04890, BWI76_14145; glycine cleavage system T protein (aminomethyltransferase): BWI76_23880.

Cysteine biosynthesis, homocysteine + serine => cysteine (module M00338, complete in this genome)
1. L-Serine + L-Homocysteine => L-Cystathionine. L-Serine + L-Homocysteine <=> L-Cystathionine + H2O (R01290, EC 4.2.1.22). Catalysed by cystathionine beta-synthase: BWI76_24205.
2. L-Cystathionine <=> L-Cysteine. L-Cystathionine + H2O <=> L-Cysteine + Ammonia + 2-Oxobutanoate (R01001, EC 4.4.1.1). Catalysed by cystathionine gamma-lyase: BWI76_16730, BWI76_24210.

Further reactions
  L-Aspartate 4-semialdehyde => L-2,4-Diaminobutanoate. L-Glutamate + L-Aspartate 4-semialdehyde <=> 2-Oxoglutarate + L-2,4-Diaminobutanoate (R06977, EC 2.6.1.76). Catalysed by diaminobutyrate-2-oxoglutarate transaminase: BWI76_14020.
  Glycine <=> L-Serine. 5,10-Methylenetetrahydrofolate + Glycine + H2O <=> Tetrahydrofolate + L-Serine (R00945, EC 2.1.2.1). Catalysed by glycine hydroxymethyltransferase: BWI76_21225.
  L-Serine => Pyruvate. L-Serine <=> Pyruvate + Ammonia (R00220, EC 4.3.1.17, 4.3.1.19). Catalysed by L-serine dehydratase: BWI76_14470, BWI76_17875, BWI76_22880; threonine dehydratase: BWI76_00980.
  L-2,4-Diaminobutanoate => 1,3-Diaminopropane. L-2,4-Diaminobutanoate <=> 1,3-Diaminopropane + CO2 (R07650, EC 4.1.1.86). Catalysed by L-2,4-diaminobutyrate decarboxylase: BWI76_14015.
  L-Threonine <=> Glycine. L-Threonine <=> Glycine + Acetaldehyde (R00751, EC 4.1.2.48). Catalysed by threonine aldolase: BWI76_09550.
  Glycine <=> L-2-Amino-3-oxobutanoic acid. Acetyl-CoA + Glycine <=> CoA + L-2-Amino-3-oxobutanoic acid (R00371, EC 2.3.1.29). Catalysed by glycine C-acetyltransferase: BWI76_27255.
  Aminoacetone => Methylglyoxal. Aminoacetone + H2O + Oxygen <=> Methylglyoxal + Ammonia + Hydrogen peroxide (R02529, EC 1.4.3.21). Catalysed by primary-amine oxidase: tynA (BWI76_13080).
  Glycine <=> L-Allothreonine. L-Allothreonine <=> Glycine + Acetaldehyde (R06171, EC 4.1.2.48). Catalysed by threonine aldolase: BWI76_09550.
  L-Allothreonine => L-2-Amino-3-oxobutanoic acid. L-Allothreonine + NADP+ <=> L-2-Amino-3-oxobutanoic acid + NADPH + H+ (R10851, EC 1.1.1.381). Catalysed by 3-hydroxy acid dehydrogenase / malonic semialdehyde reductase: BWI76_15475.
  L-Threonine => 2-Oxobutanoate. L-Threonine <=> 2-Oxobutanoate + Ammonia (R00996, EC 4.3.1.19). Catalysed by threonine dehydratase: BWI76_00980.
  L-Threonine => L-2-Amino-3-oxobutanoic acid. L-Threonine + NAD+ <=> L-2-Amino-3-oxobutanoic acid + NADH + H+ (R01465, EC 1.1.1.103). Catalysed by threonine 3-dehydrogenase: BWI76_27250.
  L-Serine <=> D-Serine (R00589, EC 5.1.1.10). Catalysed by amino-acid racemase: BWI76_23370.
  D-Serine <=> Pyruvate. D-Serine <=> Pyruvate + Ammonia (R00221, EC 4.3.1.18). Catalysed by D-serine dehydratase: BWI76_03885, BWI76_27860.
  L-Serine => L-Cysteine. L-Serine + Hydrogen sulfide <=> L-Cysteine + H2O (R00891, EC 4.2.1.22). Catalysed by cystathionine beta-synthase: BWI76_24205.
  L-Serine => Phosphatidylserine. CDP-diacylglycerol + L-Serine <=> CMP + Phosphatidylserine (R01800, EC 2.7.8.8). Catalysed by CDP-diacylglycerol---serine O-phosphatidyltransferase: pssA (BWI76_21405).
  L-Serine => L-Tryptophan. L-Serine + Indoleglycerol phosphate <=> L-Tryptophan + D-Glyceraldehyde 3-phosphate + H2O (R02722, EC 4.2.1.20). Catalysed by tryptophan synthase alpha chain: BWI76_11840; tryptophan synthase beta chain: BWI76_11845.
  D-Glycerate <=> Hydroxypyruvate. D-Glycerate + NAD+ <=> Hydroxypyruvate + NADH + H+ (R01388, EC 1.1.1.81). Catalysed by glyoxylate/hydroxypyruvate/2-ketogluconate reductase: BWI76_26960; glyoxylate/hydroxypyruvate reductase: BWI76_10890, BWI76_21910.
  D-Glycerate <=> Hydroxypyruvate. D-Glycerate + NADP+ <=> Hydroxypyruvate + NADPH + H+ (R01392, EC 1.1.1.79, 1.1.1.81). Catalysed by glyoxylate/hydroxypyruvate/2-ketogluconate reductase: BWI76_26960; glyoxylate/hydroxypyruvate reductase: BWI76_10890, BWI76_21910.
  D-Glycerate => 2-Phospho-D-glycerate. D-Glycerate + ATP <=> 2-Phospho-D-glycerate + ADP (R08572, EC 2.7.1.165). Catalysed by glycerate 2-kinase: BWI76_07025, BWI76_22820, BWI76_23730, BWI76_24820.
  2-Phospho-D-glycerate <=> 3-Phospho-D-glycerate (R01518, EC 5.4.2.11, 5.4.2.12). Catalysed by 2,3-bisphosphoglycerate-dependent phosphoglycerate mutase: gpmA (BWI76_08605); 2,3-bisphosphoglycerate-independent phosphoglycerate mutase: BWI76_27230; 2,3-bisphosphoglycerate-dependent phosphoglycerate mutase: BWI76_04200.

Modules complete in this genome
  Serine biosynthesis, glycerate-3P => serine (M00020)
  Cysteine biosynthesis, homocysteine + serine => cysteine (M00338)
  Threonine biosynthesis, aspartate => homoserine => threonine (M00018)
  Betaine biosynthesis, choline => betaine (M00555)
  Glycine cleavage system (M00621)
